Model Exported from COBRA Toolbox (SystemsBioinformatics/pub-data): Pentose phosphate pathway
Organism: Lactiplantibacillus plantarum WCFS1
10 reactions and 14 genes.
The model file names no subsystems; reactions are grouped by the subsystem or pathway that their identifiers have in BiGG, VMH, KEGG or MetaCyc, so a group may be only a fragment of its pathway.

1. glucose 6 phosphate dehydrogenase (G6PDH2r), EC 1.1.1.363, 1.1.1.49
   D Glucose 6 phosphate + NADP+ <-> 6 phospho D glucono 1 5 lactone + H + Nicotinamide adenine dinucleotide phosphate reduced  (cytosol)
   Genes: COBRAProtein44

2. 6 phosphogluconolactonase (PGL), EC 3.1.1.31
   6 phospho D glucono 1 5 lactone + H2O -> 6 Phospho D gluconate + H  (cytosol)
   Genes: COBRAProtein691

3. phosphogluconate dehydrogenase (GND), EC 1.1.1.351, 1.1.1.44
   6 Phospho D gluconate + NADP+ -> CO2 + Nicotinamide adenine dinucleotide phosphate reduced + D Ribulose 5 phosphate  (cytosol)
   Genes: COBRAProtein131 or COBRAProtein132

4. ribulose 5 phosphate 3 epimerase (RPE), EC 5.1.3.1
   D Ribulose 5 phosphate <-> D Xylulose 5 phosphate  (cytosol)
   Genes: COBRAProtein601

5. phosphoketolase (PKETX)
   Phosphate + D Xylulose 5 phosphate <-> Acetyl phosphate + Glyceraldehyde 3 phosphate + H2O  (cytosol)
   Genes: COBRAProtein378 and COBRAProtein377

6. transaldolase (TALA), EC 2.2.1.2
   Glyceraldehyde 3 phosphate + Sedoheptulose 7 phosphate <-> D Erythrose 4 phosphate + D Fructose 6 phosphate  (cytosol)
   Genes: COBRAProtein344

7. transketolase (TKT2), EC 2.2.1.1
   D Erythrose 4 phosphate + D Xylulose 5 phosphate <-> D Fructose 6 phosphate + Glyceraldehyde 3 phosphate  (cytosol)
   Genes: COBRAProtein579 or COBRAProtein580 or COBRAProtein578

8. transketolase (TKT1), EC 2.2.1.1
   alpha D Ribose 5 phosphate + D Xylulose 5 phosphate <-> Glyceraldehyde 3 phosphate + Sedoheptulose 7 phosphate  (cytosol)
   Genes: COBRAProtein579 or COBRAProtein580 or COBRAProtein578

9. ribose 5 phosphate isomerase (RPI), EC 5.3.1.6
   alpha D Ribose 5 phosphate <-> D Ribulose 5 phosphate  (cytosol)
   Genes: COBRAProtein675 or COBRAProtein674

10. Glucose 6 phosphate isomerase (G6PI), EC 5.1.3.15, 5.3.1.9
   D Glucose 6 phosphate <-> beta D glucose 6 phosphate  (cytosol)
   Genes: COBRAProtein301